One subsystem of AGORA2 Enterococcus faecium PC4 1, a genome-scale metabolic model of Enterococcus faecium PC4 1, version 2.01: 31 reactions and 67 genes.

- H2O + Salicin 6-phosphate -> 2-(Hydroxymethyl)phenol + D-Glucose 6-phosphate in the cytosol. 6-phospho-beta-glucosidase (EC 3.2.1.86), encoded by CUO_RS10035 or WP_002320076.1 or CUO_RS11330 or CUO_RS06700 or WP_002320299.1 or WP_002314694.1 or CUO_RS05360 or WP_002309643.1 or CUO_RS06500 or WP_002313403.1 or WP_002320012.1 or CUO_RS10040 or WP_002320616.1.
- D-Glucose 6-phosphate <-> beta-D-glucose 6-phosphate in the cytosol. alpha-D-Glucose 6-phosphate ketol-isomerase (EC 5.3.1.9), encoded by CUO_RS07850 or WP_002290415.1.
- beta-D-glucose 6-phosphate <-> D-Fructose 6-phosphate in the cytosol. beta-D-Glucose 6-phosphate ketol-isomerase (EC 5.3.1.9), encoded by WP_002290415.1 or CUO_RS07850.
- ATP + D-Fructose 6-phosphate -> ADP + D-Fructose 1,6-bisphosphate + H+ in the cytosol. Phosphofructokinase (EC 2.7.1.11), encoded by 791161.5.1698_22.peg.
- D-Fructose 1,6-bisphosphate <-> Dihydroxyacetone phosphate + Glyceraldehyde 3-phosphate in the cytosol. Fructose-Bisphosphate Aldolase (EC 4.1.2.13), encoded by 791161.5.2643_5.peg or 791161.5.2691_5.peg.
- Dihydroxyacetone phosphate <-> Glyceraldehyde 3-phosphate in the cytosol. Triose-Phosphate Isomerase (EC 5.3.1.1), encoded by 791161.5.1213_45.peg.
- Glyceraldehyde 3-phosphate + NAD+ + phosphate <-> 3-Phospho-D-glyceroyl phosphate + H+ + NADH in the cytosol. Glyceraldehyde-3-Phosphate Dehydrogenase (EC 1.2.1.12, 1.2.1.59), encoded by 791161.5.1211_11.peg or 791161.5.1803_11.peg.
- 3-Phospho-D-glyceroyl phosphate <-> 2,3-bisphosphonato-D-glycerate(5-) + H+ in the cytosol. Diphosphoglyceromutase (EC 5.4.2.4), encoded by CUO_RS08310.
- 3-Phospho-D-glycerate + ATP <-> 3-Phospho-D-glyceroyl phosphate + ADP in the cytosol. Phosphoglycerate Kinase (EC 2.7.2.3), encoded by 791161.5.1212_30.peg.
- D-Fructose 1,6-bisphosphate + H2O -> D-Fructose 6-phosphate + phosphate in the cytosol. Fructose-Bisphosphatase (EC 3.1.3.11), encoded by 791161.5.1180_9.peg.
- D-Glucose 6-phosphate <-> D-Fructose 6-phosphate in the cytosol. Glucose-6-Phosphate Isomerase (EC 5.3.1.9), encoded by 791161.5.838_27.peg.
- beta D-Glucose 1-phosphate <-> beta-D-glucose 6-phosphate in the cytosol. phosphoglucomutase (EC 5.4.2.2), encoded by (CUO_RS05270 or CUO_RS11480 or WP_002310736.1 or CUO_RS08665) or (WP_002310736.1 or CUO_RS08665 or CUO_RS11480 or CUO_RS05270).
- D-Glucose 1-phosphate <-> D-Glucose 6-phosphate in the cytosol. Phosphoglucomutase (EC 5.4.2.2, 5.4.2.5, 5.4.2.8), encoded by (CUO_RS10050 or WP_002313348.1 or WP_002313517.1) or (CUO_RS08665 or WP_002310736.1 or CUO_RS11480 or CUO_RS05270).
- H2O + Salicin 6-phosphate -> 2-(Hydroxymethyl)phenol + beta-D-glucose 6-phosphate in the cytosol. Salicin 6 phosphate glucohydrolase (EC 3.2.1.86), encoded by (WP_002320616.1 or WP_002320012.1 or CUO_RS10040 or WP_002314694.1 or WP_002309643.1 or CUO_RS05360 or WP_002313403.1 or CUO_RS06500 or WP_002320076.1 or CUO_RS10035 or CUO_RS06700 or WP_002320299.1 or CUO_RS11330) or (CUO_RS06500 or WP_002313403.1 or WP_002314694.1 or CUO_RS05360 or WP_002309643.1 or CUO_RS11330 or CUO_RS06700 or WP_002320299.1 or CUO_RS10035 or WP_002320076.1 or WP_002320616.1 or CUO_RS10040 or WP_002320012.1).
- Arbutin 6-phosphate + H2O -> D-Glucose 6-phosphate + Hydroquinone in the cytosol. Arbutin 6-phosphate glucohydrolase (EC 3.2.1.86), encoded by WP_002320616.1 or WP_002320012.1 or CUO_RS10040 or WP_002309643.1 or WP_002314694.1 or CUO_RS05360 or CUO_RS06500 or WP_002313403.1 or CUO_RS10035 or WP_002320076.1 or CUO_RS11330 or WP_002320299.1 or CUO_RS06700.
- Arbutin 6-phosphate + H2O -> beta-D-glucose 6-phosphate + Hydroquinone in the cytosol. Arbutin 6-phosphate glucohydrolase (EC 3.2.1.86), encoded by (CUO_RS06500 or WP_002313403.1 or CUO_RS05360 or WP_002314694.1 or WP_002309643.1 or CUO_RS11330 or WP_002320299.1 or CUO_RS06700 or CUO_RS10035 or WP_002320076.1 or WP_002320616.1 or CUO_RS10040 or WP_002320012.1) or (CUO_RS06700 or WP_002320299.1 or CUO_RS11330 or WP_002320076.1 or CUO_RS10035 or WP_002313403.1 or CUO_RS06500 or WP_002309643.1 or WP_002314694.1 or CUO_RS05360 or CUO_RS10040 or WP_002320012.1 or WP_002320616.1).
- Acetate + ATP + CoA -> Acetyl-CoA + AMP + Diphosphate in the cytosol. Acetyl Coenzyme A Synthetase (EC 6.2.1.1), no gene assigned.
- S-Acetyldihydrolipoamide + CoA <-> Acetyl-CoA + dihydrolipoamide in the cytosol. pyruvate dehydrogenase (dihydrolipoamide) reversible (EC 2.3.1.12), encoded by CUO_RS06420.
- dihydrolipoamide + NAD+ -> H+ + lipoamide + NADH in the cytosol. pyruvate dehydrogenase (dihydrolipoamide dehydrogenase) (EC 1.8.1.4), encoded by CUO_RS08295.
- alpha-D-Hexose 1-phosphate <-> alpha-D-Hexose 6-phosphate in the cytosol. alpha-D-Hexose 1-phosphate 1,6-phosphomutase, encoded by WP_002310736.1 or CUO_RS08665 or CUO_RS11480 or CUO_RS05270.
- Ethanol + NAD+ <-> Acetaldehyde + H+ + NADH in the cytosol. alcohol dehydrogenase (ethanol) (EC 1.1.1.1, 1.1.1.71), encoded by (CUO_RS14785 or WP_002313980.1 or CUO_RS11305 or WP_002292500.1) or (CUO_RS11305 or WP_002292500.1 or CUO_RS14785 or WP_002313980.1).
- 6-Phospho-beta-D-glucosyl-(1,4)-D-glucose + H2O -> D-Glucose 6-phosphate + D-glucose in the cytosol. 6-phospho-beta-glucosidase (EC 3.2.1.86), encoded by (WP_002320012.1 or CUO_RS10040 or WP_002320616.1 or WP_002320076.1 or CUO_RS10035 or WP_002320299.1 or CUO_RS06700 or CUO_RS11330 or WP_002314694.1 or WP_002309643.1 or CUO_RS05360 or WP_002313403.1 or CUO_RS06500) or (WP_002320299.1 or CUO_RS06700 or CUO_RS11330 or WP_002320076.1 or CUO_RS10035 or WP_002313403.1 or CUO_RS06500 or WP_002314694.1 or WP_002309643.1 or CUO_RS05360 or CUO_RS10040 or WP_002320012.1 or WP_002320616.1).
- beta D-glucose <-> D-glucose in the cytosol. aldose 1-epimerase (glucose), reversible (EC 5.1.3.3), encoded by CUO_RS11630 or CUO_RS08400 or CUO_RS11475 or WP_002309552.1.
- ATP + D-glucose -> ADP + D-Glucose 6-phosphate + H+ in the cytosol. Hexokinase (D-Glucose:ATP) (EC 2.7.1.1, 2.7.1.2), encoded by CUO_RS07590 or WP_002308870.1.
- D-Glycerate 2-phosphate <-> H2O + Phosphoenolpyruvate in the cytosol. Enolase (EC 4.2.1.11), encoded by 791161.5.1214_3.peg.
- ADP + H+ + Phosphoenolpyruvate -> ATP + Pyruvate in the cytosol. Pyruvate Kinase (EC 2.7.1.40), encoded by 791161.5.1697_36.peg.
- L-lactate + NAD+ <-> H+ + NADH + Pyruvate in the cytosol. L-Lactate Dehydrogenase (EC 1.1.1.27), encoded by (E6A31_RS12500 or WP_002309279.1 or CUO_RS05935 or CUO_RS12620) or (E6A31_RS12500 or WP_002309279.1 or CUO_RS05935 or CUO_RS12620).
- ATP + D-Fructose 1-phosphate -> ADP + D-Fructose 1,6-bisphosphate + H+ in the cytosol. fructose-1-phosphate kinase (EC 2.7.1.56), encoded by ((WP_002292062.1 or CUO_RS07065 or CUO_RS10630) and (CUO_RS10630 or WP_002309657.1 or CUO_RS16130 or WP_002316571.1)) or (WP_002308124.1 or CUO_RS08405).
- ATP + beta D-glucose -> ADP + beta-D-glucose 6-phosphate + H+ in the cytosol. ATPD-glucose 6-phosphotransferase (EC 2.7.1.1), encoded by WP_002308870.1 or CUO_RS07590.
- ATP + D-Tagatose 6-phosphate -> ADP + H+ + D-Tagatose 1,6-biphosphate in the cytosol. Phosphofructokinase (EC 2.7.1.11), encoded by ((WP_002292062.1 or CUO_RS07065 or CUO_RS10630) and (CUO_RS10630 or WP_002316571.1 or CUO_RS16130 or WP_002309657.1)) or (WP_002310395.1 or CUO_RS11940) or (CUO_RS11710 or CUO_RS14895 or CUO_RS05330) or WP_002307715.1 or (WP_002308124.1 or CUO_RS08405).
- D-Glycerate 2-phosphate <-> 3-Phospho-D-glycerate in the cytosol. Phosphoglycerate Mutase (EC 5.4.2.1, 5.4.2.11, 5.4.2.12), encoded by 791161.5.2453_33.peg or 791161.5.271_33.peg or 791161.5.628_33.peg.

Subsystem: Glycolysis/gluconeogenesis